Pyruvate metabolism in Escherichia coli S17
Subsystem of AGORA2 Escherichia coli S17, a genome-scale metabolic model of Escherichia coli S17, version 2.01. It holds 24 reactions and 36 genes.

1. acetaldehyde dehydrogenase (acetylating) (ACALD), EC 1.2.1.10
   Acetaldehyde + Coenzyme A + Nicotinamide adenine dinucleotide ⇌ Acetyl-CoA + proton + Nicotinamide adenine dinucleotide - reduced  (cytosol)
   Genes: C201_RS10805 or C201_RS16305

2. Acetyl-CoA:carbon-dioxide ligase (ADP-forming) (ACCOACL), EC 6.4.1.2
   Acetyl-CoA + Carboxybiotin-carboxyl-carrier protein → Holocarboxylase (biotin covalent bound to Lys residue of apoC) + Malonyl-CoA  (cytosol)
   Genes: C201_RS11430 and C201_RS20875

3. Pyruvate-flavodoxin oxidoreductase (EC 1.2.7.-) (POR4), EC 1.2.7.1
   Acetyl-CoA + Carbon dioxide + Reduced ferredoxin ⇌ Coenzyme A + Oxidized ferredoxin + proton + Pyruvate  (cytosol)
   Genes: C201_RS15710

4. D-Lactate Dehydrogenase (LDH_D), EC 1.1.1.28
   D-lactate + Nicotinamide adenine dinucleotide ⇌ proton + Nicotinamide adenine dinucleotide - reduced + Pyruvate  (cytosol)
   Genes: C201_RS15695 or C201_RS12370

5. pyruvate formate lyase (PFL), EC 2.3.1.54
   Coenzyme A + Pyruvate → Acetyl-CoA + Formate  (cytosol)
   Genes: (C201_RS18350 or C201_RS07625 or C201_RS03545 or C201_RS17945) or (C201_RS17950 or C201_RS18345 or C201_RS03540)

6. phosphotransacetylase (PTAr), EC 2.3.1.8
   Acetyl-CoA + hydrogenphosphate ⇌ Acetyl phosphate + Coenzyme A  (cytosol)
   Genes: C201_RS11525

7. acetate kinase (ACKr), EC 2.7.2.1
   Acetate + ATP ⇌ Acetyl phosphate + ADP  (cytosol)
   Genes: C201_RS07620 or C201_RS11530

8. acylphosphatase (2) (ACYP_2), EC 3.6.1.7
   Acetyl phosphate + Water → Acetate + proton + hydrogenphosphate  (cytosol)
   Genes: C201_RS17610

9. Formate-hydrogen lyase (FHL), EC 1.2.1.2, 1.12.1.2
   Formate + proton → Carbon dioxide + Hydrogen  (cytosol)

10. pyruvate oxidase (POX), EC 1.2.2.2
   Water + Pyruvate + Ubiquinone-8 → Acetate + Carbon dioxide + Ubiquinol-8  (cytosol)
   Genes: C201_RS18105

11. 2-Oxogluterate synthase (AKGS), EC 1.2.4.2, 1.8.1.4, 2.3.1.61
   Carbon dioxide + Nicotinamide adenine dinucleotide - reduced + Succinyl-CoA → 2-Oxoglutarate + Coenzyme A + Nicotinamide adenine dinucleotide  (cytosol)
   Genes: C201_RS18755 or C201_RS18750

12. alcohol dehydrogenase (glycerol) (ALCD19), EC 1.1.1.1
   D-Glyceraldehyde + proton + Nicotinamide adenine dinucleotide - reduced ⇌ Glycerol + Nicotinamide adenine dinucleotide  (cytosol)
   Genes: C201_RS00890 or C201_RS16305 or C201_RS20390 or C201_RS01975 or C201_RS05305

13. Lactaldehyde Dehydrogenase (LCADi), EC 1.2.1.22
   Water + (S)-lactaldehyde + Nicotinamide adenine dinucleotide → 2 proton + L-lactate + Nicotinamide adenine dinucleotide - reduced  (cytosol)
   Genes: C201_RS05310 or C201_RS15625

14. L-Lactate dehydrogenase, irreversible (L_LACD)
   2 Ferricytochrome c + L-lactate → 2 Ferrocytochrome C + 2 proton + Pyruvate  (cytosol)
   Genes: C201_RS05250

15. L-Lactate dehydrogenase (ubiquinone) (L_LACD2), EC 1.1.2.3
   L-lactate + Ubiquinone-8 → Pyruvate + Ubiquinol-8  (cytosol)
   Genes: C201_RS05250

16. L-Lactate dehydrogenase (menaquinone) (L_LACD3), EC 1.1.2.3
   L-lactate + Menaquinone 8 → Menaquinol 8 + Pyruvate  (cytosol)
   Genes: C201_RS05250

17. Malic Enzyme (NADP) (ME2), EC 1.1.1.40
   L-malate + Nicotinamide adenine dinucleotide phosphate → Carbon dioxide + Nicotinamide adenine dinucleotide phosphate - reduced + Pyruvate  (cytosol)
   Genes: C201_RS10765

18. phosphoenolpyruvate carboxylase, reversible (PPCr), EC 4.1.1.31
   proton + Oxaloacetate + hydrogenphosphate ⇌ Carbon dioxide + Water + Phosphoenolpyruvate  (cytosol)
   Genes: C201_RS03520

19. Dihydroxyacetone phosphotransferase (DHAPT), EC 2.7.1.121
   glycerone + Phosphoenolpyruvate → Dihydroxyacetone phosphate + Pyruvate  (cytosol)
   Genes: C201_RS16515 or C201_RS16515 or C201_RS16515 or C201_RS16510 or C201_RS16515 or C201_RS16505

20. Methylglyoxal Synthase (MGSA), EC 4.2.3.3
   Dihydroxyacetone phosphate → methylglyoxal + hydrogenphosphate  (cytosol)
   Genes: C201_RS17640

21. Lactoylglutathione Lyase (LGTHL), EC 4.4.1.5
   Reduced glutathione + methylglyoxal → (R)-S-lactoylglutathionate(1-)  (cytosol)
   Genes: C201_RS14675

22. Hydroxyacylglutathione Hydrolase (GLYOX), EC 3.1.2.6
   Water + (R)-S-lactoylglutathionate(1-) → Reduced glutathione + proton + D-lactate  (cytosol)
   Genes: C201_RS20760

23. D-Lactate dehydrogenase irreversible (D_LACD), EC 1.1.2.4, 1.1.2.5
   2 Ferricytochrome c + D-lactate → 2 Ferrocytochrome C + 2 proton + Pyruvate  (cytosol)
   Genes: C201_RS15695 or C201_RS12370

24. D-lactate dehydrogenase (LDH_D2), EC 1.1.2.4
   D-lactate + Ubiquinone-8 → Pyruvate + Ubiquinol-8  (cytosol)
   Genes: C201_RS12370 or C201_RS15695